Lreu_ra_ke (Lactobacillus_reuteri_MM41A_GEM): Glycolysis / Gluconeogenesis
Organism: Limosilactobacillus reuteri
20 reactions and 31 genes.

1. 2-phospho-D-glycerate hydro-lyase (phosphoenolpyruvate-forming)
   2-Phospho-D-glycerate <=> H2O + Phosphoenolpyruvate  (unknownCompartment1)
   Genes: MBLCLPDI_00429
   Note: Included by getKEGGModelFromOrganism (using HMMs)

2. ATP:pyruvate 2-O-phosphotransferase
   ATP + Pyruvate <=> ADP + Phosphoenolpyruvate  (unknownCompartment1)
   Genes: MBLCLPDI_00839
   Note: Included by getKEGGModelFromOrganism (using HMMs)

3. (S)-Lactate:NAD+ oxidoreductase
   NAD+ + (S)-Lactate <=> NADH + Pyruvate + H+  (unknownCompartment1)
   Genes: MBLCLPDI_00803 or MBLCLPDI_00993 or MBLCLPDI_01407 or MBLCLPDI_00210 or MBLCLPDI_02068
   Note: Included by getKEGGModelFromOrganism (using HMMs)

4. pyruvate:thiamin diphosphate acetaldehydetransferase (decarboxylating)
   Pyruvate + Thiamin diphosphate => CO2 + 2-(alpha-Hydroxyethyl)thiamine diphosphate  (unknownCompartment1)
   Genes: MBLCLPDI_00138 or MBLCLPDI_00713 or MBLCLPDI_00714
   Note: Included by getKEGGModelFromOrganism (using HMMs)

5. 2-(alpha-Hydroxyethyl)thiamine diphosphate:lipoamide
   2-(alpha-Hydroxyethyl)thiamine diphosphate + Enzyme N6-(lipoyl)lysine <=> Thiamin diphosphate + [Dihydrolipoyllysine-residue acetyltransferase] S-acetyldihydrolipoyllysine  (unknownCompartment1)
   Genes: MBLCLPDI_00713 or MBLCLPDI_00714
   Note: Included by getKEGGModelFromOrganism (using HMMs)

6. acetyl-CoA:enzyme N6-(dihydrolipoyl)lysine S-acetyltransferase
   Acetyl-CoA + Enzyme N6-(dihydrolipoyl)lysine <=> CoA + [Dihydrolipoyllysine-residue acetyltransferase] S-acetyldihydrolipoyllysine  (unknownCompartment1)
   Genes: MBLCLPDI_00715
   Note: Included by getKEGGModelFromOrganism (using HMMs)

7. ethanol:NAD+ oxidoreductase
   NAD+ + Ethanol <=> NADH + H+ + Acetaldehyde  (unknownCompartment1)
   Genes: MBLCLPDI_01648 or MBLCLPDI_00032 or MBLCLPDI_00350 or MBLCLPDI_01693 or MBLCLPDI_01826
   Note: Included by getKEGGModelFromOrganism (using HMMs)

8. alpha-D-Glucose 1-phosphate 1,6-phosphomutase
   D-Glucose 1-phosphate <=> alpha-D-Glucose 6-phosphate  (unknownCompartment1)
   Genes: MBLCLPDI_00411
   Note: Included by getKEGGModelFromOrganism (using HMMs)

9. ATP:alpha-D-glucose 6-phosphotransferase
   ATP + alpha-D-Glucose <=> ADP + alpha-D-Glucose 6-phosphate  (unknownCompartment1)
   Genes: MBLCLPDI_01341
   Note: Included by getKEGGModelFromOrganism (using HMMs)

10. alpha-D-Glucose 6-phosphate ketol-isomerase
   alpha-D-Glucose 6-phosphate <=> beta-D-Glucose 6-phosphate  (unknownCompartment1)
   Genes: MBLCLPDI_00462
   Note: Included by getKEGGModelFromOrganism (using HMMs)

11. ATP:beta-D-glucose 6-phosphotransferase
   ATP + beta-D-Glucose <=> ADP + beta-D-Glucose 6-phosphate  (unknownCompartment1)
   Genes: MBLCLPDI_01341
   Note: Included by getKEGGModelFromOrganism (using HMMs)

12. beta-D-Glucose 6-phosphate ketol-isomerase
   beta-D-Glucose 6-phosphate <=> beta-D-Fructose 6-phosphate  (unknownCompartment1)
   Genes: MBLCLPDI_00462
   Note: Included by getKEGGModelFromOrganism (using HMMs)

13. alpha-D-Glucose 6-phosphate ketol-isomerase
   alpha-D-Glucose 6-phosphate <=> beta-D-Fructose 6-phosphate  (unknownCompartment1)
   Genes: MBLCLPDI_00462
   Note: Included by getKEGGModelFromOrganism (using HMMs)

14. beta-D-fructose-1,6-bisphosphate D-glyceraldehyde-3-phosphate-lyase (glycerone-phosphate-forming)
   beta-D-Fructose 1,6-bisphosphate <=> Glycerone phosphate + D-Glyceraldehyde 3-phosphate  (unknownCompartment1)
   Genes: MBLCLPDI_00256
   Note: Included by getKEGGModelFromOrganism (using HMMs)

15. D-glyceraldehyde-3-phosphate aldose-ketose-isomerase
   D-Glyceraldehyde 3-phosphate <=> Glycerone phosphate  (unknownCompartment1)
   Genes: MBLCLPDI_00428 or MBLCLPDI_00185 or MBLCLPDI_00255
   Note: Included by getKEGGModelFromOrganism (using HMMs)

16. D-glyceraldehyde-3-phosphate:NAD+ oxidoreductase (phosphorylating)
   NAD+ + Orthophosphate + D-Glyceraldehyde 3-phosphate <=> NADH + H+ + 3-Phospho-D-glyceroyl phosphate  (unknownCompartment1)
   Genes: MBLCLPDI_00426
   Note: Included by getKEGGModelFromOrganism (using HMMs)

17. ATP:3-phospho-D-glycerate 1-phosphotransferase
   ATP + 3-Phospho-D-glycerate <=> ADP + 3-Phospho-D-glyceroyl phosphate  (unknownCompartment1)
   Genes: MBLCLPDI_00427
   Note: Included by getKEGGModelFromOrganism (using HMMs)

18. D-phosphoglycerate 2,3-phosphomutase
   2-Phospho-D-glycerate <=> 3-Phospho-D-glycerate  (unknownCompartment1)
   Genes: MBLCLPDI_00152 or MBLCLPDI_00318
   Note: Included by getKEGGModelFromOrganism (using HMMs)

19. D-glucose 1-epimerase
   alpha-D-Glucose <=> beta-D-Glucose  (unknownCompartment1)
   Genes: MBLCLPDI_01697
   Note: Included by getKEGGModelFromOrganism (using HMMs)

20. enzyme N6-(dihydrolipoyl)lysine:NAD+ oxidoreductase
   NAD+ + Enzyme N6-(dihydrolipoyl)lysine <=> NADH + H+ + Enzyme N6-(lipoyl)lysine  (unknownCompartment1)
   Genes: MBLCLPDI_00716 or MBLCLPDI_00191 or MBLCLPDI_01561
   Note: Included by getKEGGModelFromOrganism (using HMMs)

Genes: MBLCLPDI_00138, MBLCLPDI_00713, MBLCLPDI_00714, MBLCLPDI_00839, MBLCLPDI_00429, MBLCLPDI_00803, MBLCLPDI_00993, MBLCLPDI_01407, MBLCLPDI_00210, MBLCLPDI_02068, MBLCLPDI_01648, MBLCLPDI_00032, MBLCLPDI_00350, MBLCLPDI_01693, MBLCLPDI_01826, MBLCLPDI_00411, MBLCLPDI_00428, MBLCLPDI_00185, MBLCLPDI_00255, MBLCLPDI_00426, MBLCLPDI_00256, MBLCLPDI_00427, MBLCLPDI_00152, MBLCLPDI_00318, MBLCLPDI_01341, MBLCLPDI_01697, MBLCLPDI_00715, MBLCLPDI_00462, MBLCLPDI_00716, MBLCLPDI_00191, MBLCLPDI_01561